Heme synthesis in Pseudomonas putida S16
Subsystem of AGORA2 Pseudomonas putida S16, a genome-scale metabolic model of Pseudomonas putida S16, version 2.01. It holds 9 reactions and 9 genes.
Reactions are grouped by the subsystem they have in other AGORA2 strains.

1. Ferrochelatase, Cytosol
   Fe2+ + Protoporphyrin => 2 H+ + Protoheme  (cytoplasm)
   Genes: PPS_RS04120
   MetaNetX MNXR70157

2. Heme O synthase, EC 2.5.1.-
   Farnesyl diphosphate + H2O + Protoheme => Heme O + Diphosphate  (cytoplasm)
   Genes: PPS_RS00355 or PPS_RS04455
   MetaNetX MNXR83103

3. glutamate-1-semialdehyde aminotransferase, EC 5.4.3.8
   L-Glutamate 1-semialdehyde <=> 5-Amino-4-oxopentanoate  (cytoplasm)
   Genes: PPS_RS23905
   MetaNetX MNXR2422

4. Porphobilinogen Synthase, EC 4.2.1.24
   2 5-Amino-4-oxopentanoate => 2 H2O + H+ + Porphobilinogen  (cytoplasm)
   Genes: PPS_RS15475
   Rhea 24067; KEGG R00036; MetaNetX MNXR103095

5. Hydroxymethylbilane Synthase, EC 2.5.1.61, 4.3.1.8
   H2O + 4 Porphobilinogen => Hydroxymethylbilane + 4 Ammonium  (cytoplasm)
   Genes: PPS_RS00805
   Rhea 13188; KEGG R00084; MetaNetX MNXR100658

6. Uroporphyrinogen-Iii Synthase, EC 4.2.1.75
   Hydroxymethylbilane => H2O + Uroporphyrinogen III  (cytoplasm)
   Genes: PPS_RS00810
   KEGG R03165; MetaNetX MNXR105139

7. Uroporphyrinogen Decarboxylase (Uroporphyrinogen Iii), EC 4.1.1.37
   4 H+ + Uroporphyrinogen III => 4 CO2 + Coproporphyrinogen III  (cytoplasm)
   Genes: PPS_RS25380
   KEGG R03197; MetaNetX MNXR105140

8. Coproporphyrinogen Oxidase (O2 Required), EC 1.3.3.3
   Coproporphyrinogen III + 2 H+ + O2 => 2 CO2 + 2 H2O + Protoporphyrinogen IX  (cytoplasm)
   Genes: PPS_RS00170
   Rhea 18260; KEGG R03220; MetaNetX MNXR96880

9. uroporphyrinogen decarboxylase (uroporphyrinogen I), EC 4.1.1.37
   UroporphyrinogenI + 4 H+ => 4 CO2 + Coproporphyrinogen I  (cytoplasm)
   Genes: PPS_RS25380
   MetaNetX MNXR5289